One subsystem of AGORA2 Enterococcus faecium S658 3, a genome-scale metabolic model of Enterococcus faecium S658 3, version 2.01: 22 reactions and 16 genes.

1. Carbamoyl-Phosphate Synthase (Glutamine-Hydrolysing), EC 6.3.5.5
   2 ATP + L-glutamine + H2O + Bicarbonate => 2 ADP + Carbamoyl phosphate + L-glutamate + 2 H+ + phosphate  (cytosol)
   Genes: 1157451.3.1396_1.peg or 1157451.3.1397_4.peg

2. aspartate carbamoyltransferase, EC 2.1.3.2
   L-aspartate + Carbamoyl phosphate => N-Carbamoyl-L-aspartate + H+ + phosphate  (cytosol)
   Genes: 1157451.3.1399_5.peg

3. Dihydroorotase, EC 3.5.2.3
   (S)-dihydroorotate + H2O <=> N-Carbamoyl-L-aspartate + H+  (cytosol)
   Genes: 1157451.3.1398_6.peg

4. CTP Synthase (Glutamine), EC 6.3.4.2
   ATP + L-glutamine + H2O + UTP => ADP + CTP + L-glutamate + 2 H+ + phosphate  (cytosol)
   Genes: 1157451.3.1741_19.peg

5. Fumarate dependent DHORD, EC 1.3.98.1
   (S)-dihydroorotate + Fumarate => Orotate + Succinate  (cytosol)
   Genes: 1157451.3.1324_9.peg

6. Orotidine-5-phosphate pyrophosphate phosphoribosyltransferase, EC 2.4.2.10
   Orotate + 5-Phospho-alpha-D-ribose 1-diphosphate => Orotidine 5-phosphate + Diphosphate  (cytosol)
   Genes: 1157451.3.1392_13.peg

7. Orotidine-5-Phosphate Decarboxylase, EC 4.1.1.23
   H+ + Orotidine 5-phosphate => CO2 + UMP  (cytosol)
   Genes: 1157451.3.1393_14.peg

8. Uridine Kinase (ATP:Uridine), EC 2.7.1.213, 2.7.1.48
   ATP + Uridine => ADP + H+ + UMP  (cytosol)
   Genes: SIS_RS04085

9. cytidine kinase (dCTP:Cytidine), EC 2.7.1.48
   Cytidine + dCTP => CMP + dCDP + H+  (cytosol)
   Genes: SIS_RS04085

10. cytidine kinase (dUTP:Cytidine), EC 2.7.1.48
   Cytidine + dUTP => CMP + dUDP + H+  (cytosol)
   Genes: SIS_RS04085

11. cytidine kinase (dATP:Cytidine), EC 2.7.1.48
   Cytidine + dATP => CMP + dADP + H+  (cytosol)
   Genes: SIS_RS04085

12. cytidine kinase (dGTP:Cytidine), EC 2.7.1.48
   Cytidine + dGTP => CMP + dGDP + H+  (cytosol)
   Genes: SIS_RS04085

13. cytidine kinase (dTTP:Cytidine), EC 2.7.1.48
   Cytidine + dTTP => CMP + dTDP + H+  (cytosol)
   Genes: SIS_RS04085

14. uridine kinase (GTP:Uridine), EC 2.7.1.48
   GTP + Uridine => GDP + H+ + UMP  (cytosol)
   Genes: SIS_RS04085

15. uridine kinase (ITP:Uridine), EC 2.7.1.48
   ITP(3-) + Uridine => H+ + IDP(3-) + UMP  (cytosol)
   Genes: SIS_RS04085

16. uridine kinase (UTP:Uridine), EC 2.7.1.48
   Uridine + UTP => H+ + UDP + UMP  (cytosol)
   Genes: SIS_RS04085

17. uridine kinase (dCTP:Uridine), EC 2.7.1.48
   dCTP + Uridine => dCDP + H+ + UMP  (cytosol)
   Genes: SIS_RS04085

18. uridine kinase (dUTP:Uridine), EC 2.7.1.48
   dUTP + Uridine => dUDP + H+ + UMP  (cytosol)
   Genes: SIS_RS04085

19. uridine kinase (dATP:Uridine), EC 2.7.1.48
   dATP + Uridine => dADP + H+ + UMP  (cytosol)
   Genes: SIS_RS04085

20. uridine kinase (dGTP:Uridine), EC 2.7.1.48
   dGTP + Uridine => dGDP + H+ + UMP  (cytosol)
   Genes: SIS_RS04085

21. uridine kinase (dTTP:Uridine), EC 2.7.1.48
   dTTP + Uridine => dTDP + H+ + UMP  (cytosol)
   Genes: SIS_RS04085

22. yUMP synthetase, EC 4.2.1.70
   alpha-D-Ribose 5-phosphate + uracil <=> H2O + Pseudouridine 5-phosphate  (cytosol)
   Genes: (SIS_RS08400 and (SIS_RS04615 or SIS_RS03710)) or (SIS_RS09895 and SIS_RS11105 and (SIS_RS04075 or SIS_RS07860) and unknown genes

Subsystem: Pyrimidine synthesis